De Novo Triacylglycerol Biosynthesis TG(i-21:0/a-17:0/i-16:0) (SMP0104108, PW105148)

Organism: Mus musculus
Category: Metabolic

Description
A triglyceride (TG, triacylglycerol, TAG, or triacylglyceride) is an ester derived from glycerol and three fatty acids. Triglycerides are the main constituents of body fat in humans and other animals, as well as vegetable fat. They are also present in the blood to enable the bidirectional transference of adipose fat and blood glucose from the liver, and are a major component of human skin oils (Wikipedia). De novo biosynthesis of triglycerides is also known as the phosphatidic acid pathway, and it is mainly associated with the liver and adipose tissue. All membrane-localized enzymes are coloured dark green in the image. First, dihydroxyacetone phosphate (or glycerone phosphate) from glycolysis is used by the cytosolic enzyme glycerol-3-phosphate dehydrogenase [NAD(+)] to synthesize sn-glycerol 3-phosphate. Second, the mitochondrial outer membrane enzyme glycerol-3-phosphate acyltransferase esterifies an acyl-group to the sn-1 position of sn-glycerol 3-phosphate to form 1-acyl-sn-glycerol 3-phosphate (lysophosphatidic acid or LPA). The next three steps are localized to the endoplasmic reticulum membrane. The enzyme 1-acyl-sn-glycerol-3-phosphate acyltransferase converts LPA into phosphatidic acid (1,2-diacyl-sn-glycerol 3-phosphate) by esterifying an acyl-group to the sn-2 position of the glycerol backbone. Next, magnesium-dependent phosphatidate phosphatase catalyzes the conversion of phosphatidic acid into diacylglycerol. Last, the enzyme diacylglycerol O-acyltransferase synthesizes triacylglycerol from diacylglycerol and a fatty acyl-CoA.

Reactions and transport
1. NADH + Dihydroxyacetone phosphate + Hydrogen Ion => NAD + Glycerol 3-phosphate; enzyme: Glycerol-3-phosphate dehydrogenase [NAD(+)], cytoplasmic (Gpd1)
2. Isoheneicosanoyl-CoA + Glycerol 3-phosphate => Coenzyme A + LPA(i-21:0/0:0); enzyme: Glycerol-3-phosphate acyltransferase 1, mitochondrial (Gpam)
3. Transport: LPA(i-21:0/0:0) [Mitochondrial Outer Membrane] => LPA(i-21:0/0:0) [Endoplasmic Reticulum Membrane]
4. Anteisoheptadecanoyl-CoA + LPA(i-21:0/0:0) => Coenzyme A + PA(i-21:0/a-17:0); enzyme: 1-acyl-sn-glycerol-3-phosphate acyltransferase beta (Agpat2)
5. Water + PA(i-21:0/a-17:0) => DG(i-21:0/a-17:0/0:0) + Phosphate; enzyme: Phosphatidate phosphatase LPIN1 (Lpin1)
6. Isohexadecanoyl-CoA + DG(i-21:0/a-17:0/0:0) => Coenzyme A + TG(i-21:0/a-17:0/i-16:0); enzyme: Diacylglycerol O-acyltransferase 1 (Dgat1)

Linked pathways
Glycolysis via Dihydroxyacetone phosphate

Proteins
Diacylglycerol O-acyltransferase 1 (Dgat1, Q9Z2A7); Glycerol-3-phosphate acyltransferase 1, mitochondrial (Gpam, Q61586); Phosphatidate phosphatase LPIN1 (Lpin1, Q91ZP3); 1-acyl-sn-glycerol-3-phosphate acyltransferase beta (Agpat2, Q8K3K7); Glycerol-3-phosphate dehydrogenase [NAD(+)], cytoplasmic (Gpd1, P13707)

Metabolites
Anteisoheptadecanoyl-CoA; Coenzyme A; DG(i-21:0/a-17:0/0:0); Dihydroxyacetone phosphate; Glycerol 3-phosphate; Hydrogen Ion; Isoheneicosanoyl-CoA; Isohexadecanoyl-CoA; LPA(i-21:0/0:0); NAD; NADH; PA(i-21:0/a-17:0); Phosphate; TG(i-21:0/a-17:0/i-16:0); Water